Biosynthesis of secondary metabolites - Roseomonas fluvialis (part 2 of 3)
KEGG pathway rfl01110
Organism: Roseomonas fluvialis (Prokaryotes > Bacteria > Alphaproteobacteria > Roseomonas)
Derived from the reference map by orthology, which does not show that the pathway is active here.
Only part of this genome's gene assignments is listed here.

Siroheme biosynthesis, glutamyl-tRNA => siroheme (module M00846, partly present):
8) Sirohydrochlorin <=> Siroheme. Siroheme + 2 H+ <=> Fe2+ + Sirohydrochlorin (R02864, EC 4.99.1.4). Catalysed by uroporphyrin-III C-methyltransferase / precorrin-2 dehydrogenase / sirohydrochlorin ferrochelatase: cysG.

Shikimate pathway, phosphoenolpyruvate + erythrose-4P => chorismate (module M00022, partly present):
1) Phosphoenolpyruvate + D-Erythrose 4-phosphate <=> 2-Dehydro-3-deoxy-D-arabino-heptonate 7-phosphate. Phosphoenolpyruvate + D-Erythrose 4-phosphate + H2O <=> 2-Dehydro-3-deoxy-D-arabino-heptonate 7-phosphate + Orthophosphate (R01826, EC 2.5.1.54). Catalysed by 3-deoxy-7-phosphoheptulonate synthase: Rmf_17780.
2) 2-Dehydro-3-deoxy-D-arabino-heptonate 7-phosphate <=> 3-Dehydroquinate. 2-Dehydro-3-deoxy-D-arabino-heptonate 7-phosphate <=> 3-Dehydroquinate + Orthophosphate (R03083, EC 4.2.3.4). Catalysed by 3-dehydroquinate synthase: Rmf_08010.
3) 3-Dehydroquinate <=> 3-Dehydroshikimate. 3-Dehydroquinate <=> 3-Dehydroshikimate + H2O (R03084, EC 4.2.1.10). Catalysed by 3-dehydroquinate dehydratase II: aroQ (Rmf_39300), aroQ-2 (Rmf_45550).
4) 3-Dehydroshikimate <=> Shikimate. Shikimate + NADP+ <=> 3-Dehydroshikimate + NADPH + H+ (R02413, EC 1.1.1.25). Catalysed by shikimate dehydrogenase: aroE_2 (Rmf_51260).
5) Shikimate <=> Shikimate 3-phosphate. Reaction R02412.
6) Shikimate 3-phosphate <=> 5-O-(1-Carboxyvinyl)-3-phosphoshikimate. Phosphoenolpyruvate + Shikimate 3-phosphate <=> Orthophosphate + 5-O-(1-Carboxyvinyl)-3-phosphoshikimate (R03460, EC 2.5.1.19). Catalysed by 3-phosphoshikimate 1-carboxyvinyltransferase: aroA (Rmf_52400).
7) 5-O-(1-Carboxyvinyl)-3-phosphoshikimate <=> Chorismate. 5-O-(1-Carboxyvinyl)-3-phosphoshikimate <=> Chorismate + Orthophosphate (R01714, EC 4.2.3.5). Catalysed by chorismate synthase: aroC (Rmf_09100).

Ubiquinone biosynthesis, prokaryotes, chorismate (+ polyprenyl-PP) => ubiquinol (module M00117, partly present):
1) Chorismate <=> 4-Hydroxybenzoate. Reaction R01302.
2) 4-Hydroxybenzoate + all-trans-Polyprenyl diphosphate <=> 4-Hydroxy-3-polyprenylbenzoate. all-trans-Polyprenyl diphosphate + 4-Hydroxybenzoate <=> 4-Hydroxy-3-polyprenylbenzoate + Diphosphate (R05000, EC 2.5.1.39). Catalysed by 4-hydroxybenzoate polyprenyltransferase: ubiA (Rmf_37090).
3) 4-Hydroxy-3-polyprenylbenzoate <=> 2-Polyprenylphenol. Reaction R04985.
4) 2-Polyprenylphenol <=> 2-Polyprenyl-6-hydroxyphenol. Reaction R08768.
5) 2-Polyprenyl-6-hydroxyphenol <=> 2-Polyprenyl-6-methoxyphenol. 2-Polyprenyl-6-hydroxyphenol + S-Adenosyl-L-methionine <=> 2-Polyprenyl-6-methoxyphenol + S-Adenosyl-L-homocysteine (R08769, EC 2.1.1.222). Catalysed by 2-polyprenyl-6-hydroxyphenyl methylase / 3-demethylubiquinone-9 3-methyltransferase: ubiG (Rmf_18390).
6) 2-Polyprenyl-6-methoxyphenol <=> 2-Methoxy-6-all-trans-polyprenyl-1,4-benzoquinol. 2-Polyprenyl-6-methoxyphenol + Oxygen <=> 2-Methoxy-6-all-trans-polyprenyl-1,4-benzoquinol + H2O (R12658, EC 1.14.13.-). Catalysed by 2-octaprenyl-6-methoxyphenol hydroxylase: Rmf_49140.
7) 2-Methoxy-6-all-trans-polyprenyl-1,4-benzoquinol <=> 5-Methoxy-2-methyl-3-(all-trans-polyprenyl)benzene-1,4-diol. S-Adenosyl-L-methionine + 2-Methoxy-6-all-trans-polyprenyl-1,4-benzoquinol <=> S-Adenosyl-L-homocysteine + 5-Methoxy-2-methyl-3-(all-trans-polyprenyl)benzene-1,4-diol (R09737, EC 2.1.1.201). Catalysed by demethylmenaquinone methyltransferase / 2-methoxy-6-polyprenyl-1,4-benzoquinol methylase: Rmf_26690, ubiE (Rmf_52640).
8) 5-Methoxy-2-methyl-3-(all-trans-polyprenyl)benzene-1,4-diol <=> 3-Demethylubiquinol. 5-Methoxy-2-methyl-3-(all-trans-polyprenyl)benzene-1,4-diol + Reduced acceptor + Oxygen <=> 3-Demethylubiquinol + Acceptor + H2O (R12067, EC 1.14.99.60). Catalysed by 3-demethoxyubiquinol 3-hydroxylase: coq7 (Rmf_45170), Rmf_47570.
9) 3-Demethylubiquinol <=> Ubiquinol. S-Adenosyl-L-methionine + 3-Demethylubiquinol <=> S-Adenosyl-L-homocysteine + Ubiquinol (R12657, EC 2.1.1.64). Catalysed by 2-polyprenyl-6-hydroxyphenyl methylase / 3-demethylubiquinone-9 3-methyltransferase: ubiG.

Ornithine-ammonia cycle (module M00978, partly present):
1) Ammonia <=> L-Glutamine. ATP + L-Glutamate + Ammonia <=> ADP + Orthophosphate + L-Glutamine (R00253, EC 6.3.1.2). Catalysed by glutamine synthetase: Rmf_12640.
2) L-Glutamine <=> Carbamoyl phosphate. 2 ATP + L-Glutamine + HCO3- + H2O <=> 2 ADP + Orthophosphate + L-Glutamate + Carbamoyl phosphate (R00575, EC 6.3.5.5). Catalysed by carbamoyl-phosphate synthase large subunit: Rmf_00740; carbamoyl-phosphate synthase small subunit: carA (Rmf_00680).
3) Carbamoyl phosphate <=> L-Citrulline. Carbamoyl phosphate + L-Ornithine <=> Orthophosphate + L-Citrulline (R01398, EC 2.1.3.3). Catalysed by ornithine carbamoyltransferase: argF (Rmf_46120).
4) L-Citrulline <=> N-(L-Arginino)succinate. ATP + L-Citrulline + L-Aspartate <=> AMP + Diphosphate + N-(L-Arginino)succinate (R01954, EC 6.3.4.5). Catalysed by argininosuccinate synthase: argG (Rmf_52430).
5) N-(L-Arginino)succinate <=> L-Arginine. N-(L-Arginino)succinate <=> Fumarate + L-Arginine (R01086, EC 4.3.2.1). Catalysed by argininosuccinate lyase: argH (Rmf_49410).
6) L-Arginine <=> CO2 + Ammonia. Reaction R13308.

C10-C20 isoprenoid biosynthesis, bacteria (module M00364, partly present):
1) Dimethylallyl diphosphate + Isopentenyl diphosphate <=> Geranyl diphosphate. Dimethylallyl diphosphate + Isopentenyl diphosphate <=> Diphosphate + Geranyl diphosphate (R01658, EC 2.5.1.1). Catalysed by farnesyl diphosphate synthase: Rmf_48890; geranylgeranyl diphosphate synthase, type II: Rmf_22200.
2) Geranyl diphosphate + Isopentenyl diphosphate <=> trans,trans-Farnesyl diphosphate. Geranyl diphosphate + Isopentenyl diphosphate <=> Diphosphate + trans,trans-Farnesyl diphosphate (R02003, EC 2.5.1.10). Catalysed by farnesyl diphosphate synthase: Rmf_48890; geranylgeranyl diphosphate synthase, type II: Rmf_22200.
3) trans,trans-Farnesyl diphosphate + Isopentenyl diphosphate <=> Geranylgeranyl diphosphate. trans,trans-Farnesyl diphosphate + Isopentenyl diphosphate <=> Diphosphate + Geranylgeranyl diphosphate (R02061, EC 2.5.1.29). Catalysed by geranylgeranyl diphosphate synthase, type II: Rmf_22200.

Trehalose biosynthesis, D-glucose-1P => trehalose (module M00565, partly present):
1) D-Glucose 1-phosphate <=> ADP-glucose. ATP + D-Glucose 1-phosphate <=> Diphosphate + ADP-glucose (R00948, EC 2.7.7.27). Catalysed by glucose-1-phosphate adenylyltransferase: glgC (Rmf_43720).
2) ADP-glucose <=> Amylose. ADP-glucose + Amylose <=> ADP + Amylose (R02421, EC 2.4.1.21). Catalysed by starch synthase: glgA2 (Rmf_43730).
3) Amylose <=> Starch (R02110, EC 2.4.1.18). Catalysed by 1,4-alpha-glucan branching enzyme: glgB (Rmf_43710).
4) Starch <=> Maltodextrin. Reaction R11261.
5) Maltodextrin <=> 1-alpha-D-[(1->4)-alpha-D-Glucosyl](n-1)-alpha-D-glucopyranoside. Reaction R01824.
6) 1-alpha-D-[(1->4)-alpha-D-Glucosyl](n-1)-alpha-D-glucopyranoside <=> alpha,alpha-Trehalose. Reaction R11256.

Further reactions:
* 3-Oxo-OPC8-CoA <=> OPC6-CoA. OPC6-CoA + Acetyl-CoA <=> CoA + 3-Oxo-OPC8-CoA (R07891, EC 2.3.1.16). Catalysed by acetyl-CoA acyltransferase: Rmf_00130.
* 3-Oxo-OPC6-CoA <=> OPC4-CoA. OPC4-CoA + Acetyl-CoA <=> CoA + 3-Oxo-OPC6-CoA (R07895, EC 2.3.1.16). Catalysed by acetyl-CoA acyltransferase: Rmf_00130.
* 3-Oxo-OPC4-CoA <=> (+)-7-Isojasmonic acid CoA. (+)-7-Isojasmonic acid CoA + Acetyl-CoA <=> CoA + 3-Oxo-OPC4-CoA (R07899, EC 2.3.1.16). Catalysed by acetyl-CoA acyltransferase: Rmf_00130.
* Acetyl-CoA <=> Acetoacetyl-CoA. 2 Acetyl-CoA <=> CoA + Acetoacetyl-CoA (R00238, EC 2.3.1.16, 2.3.1.9). Catalysed by acetyl-CoA C-acetyltransferase: Rmf_00130, Rmf_06850, phbA (Rmf_07030), Rmf_24690.
* (5S,6S)-6-Amino-5-hydroxycyclohexa-1,3-diene-1-carboxylate <=> (1R,6S)-6-Amino-5-oxocyclohex-2-ene-1-carboxylate (R09707, EC 5.3.3.17). Catalysed by trans-2,3-dihydro-3-hydroxyanthranilate isomerase: Rmf_50140.
* 1,4-Dihydroxy-2-naphthoyl-CoA <=> 1,4-Dihydroxy-2-naphthoate. 1,4-Dihydroxy-2-naphthoyl-CoA + H2O <=> 1,4-Dihydroxy-2-naphthoate + CoA (R07262, EC 3.1.2.28). Catalysed by 1,4-dihydroxy-2-naphthoyl-CoA hydrolase: Rmf_38610.
* Demethylmenaquinol <=> Menaquinol. Demethylmenaquinol + S-Adenosyl-L-methionine <=> Menaquinol + S-Adenosyl-L-homocysteine (R09736, EC 2.1.1.163). Catalysed by demethylmenaquinone methyltransferase / 2-methoxy-6-polyprenyl-1,4-benzoquinol methylase: Rmf_26690, ubiE.
* D-Fructose 6-phosphate <=> D-Mannose 6-phosphate. D-Mannose 6-phosphate <=> D-Fructose 6-phosphate (R00772, EC 5.3.1.8). Catalysed by mannose-6-phosphate isomerase: Rmf_03980; mannose-1-phosphate guanylyltransferase / mannose-6-phosphate isomerase: Rmf_13570.
* D-Mannose 6-phosphate <=> D-Mannose 1-phosphate (R01818, EC 5.4.2.8). Catalysed by phosphomannomutase: Rmf_36840.
* D-Mannose 1-phosphate <=> GDP-mannose. GTP + D-Mannose 1-phosphate <=> Diphosphate + GDP-mannose (R00885, EC 2.7.7.13). Catalysed by mannose-1-phosphate guanylyltransferase / mannose-6-phosphate isomerase: Rmf_13570.
* Glycine <=> 5-Aminolevulinate. Succinyl-CoA + Glycine <=> 5-Aminolevulinate + CoA + CO2 (R00830, EC 2.3.1.37). Catalysed by 5-aminolevulinate synthase: hemA (Rmf_22110).
* Anthraniloyl-CoA <=> 2-Methylquinolin-4-ol. Anthraniloyl-CoA + 2 Malonyl-CoA <=> 2-Methylquinolin-4-ol + 3 CO2 + 3 CoA (R12049, EC 2.3.1.-). Catalysed by acyl carrier protein: acpC (Rmf_05080), Rmf_38080.
* Indoleglycerol phosphate <=> Indole. Indoleglycerol phosphate <=> Indole + D-Glyceraldehyde 3-phosphate (R02340, EC 4.2.1.20). Catalysed by tryptophan synthase alpha chain: trpA; tryptophan synthase beta chain: trpB.
* L-Methionine <=> S-Adenosyl-L-methionine. Orthophosphate + Diphosphate + S-Adenosyl-L-methionine <=> ATP + L-Methionine + H2O (R00177, EC 2.5.1.6). Catalysed by S-adenosylmethionine synthetase: metK2 (Rmf_47950).
* (R)-Pantoate + beta-Alanine <=> Pantothenate. ATP + (R)-Pantoate + beta-Alanine <=> AMP + Diphosphate + Pantothenate (R02473, EC 6.3.2.1). Catalysed by pantoate--beta-alanine ligase: panC (Rmf_09890).
* gamma-Carotene <=> 1'-Hydroxy-gamma-carotene. gamma-Carotene + H2O <=> 1'-Hydroxy-gamma-carotene (R07516, EC 4.2.1.131). Catalysed by carotenoid 1,2-hydratase: Rmf_22360.
* 1'-Hydroxy-1',2'-dihydro-beta,psi-caroten-4'-one <=> Thiothece-474. 1'-Hydroxy-1',2'-dihydro-beta,psi-caroten-4'-one + S-Adenosyl-L-methionine <=> Thiothece-474 + S-Adenosyl-L-homocysteine (R12753, EC 2.1.1.210). Catalysed by demethylspheroidene O-methyltransferase: Rmf_22210.
* Prephenate <=> Phenylpyruvate. Prephenate <=> Phenylpyruvate + H2O + CO2 (R01373, EC 4.2.1.51, 4.2.1.91). Catalysed by cyclohexadienyl dehydratase: Rmf_20190; prephenate dehydratase: Rmf_08080.
* Phenylpyruvate <=> L-Phenylalanine. L-Phenylalanine + 2-Oxoglutarate <=> Phenylpyruvate + L-Glutamate (R00694, EC 2.6.1.1, 2.6.1.9). Catalysed by aspartate aminotransferase: aatA_1 (Rmf_33670), aatA_2 (Rmf_33690); histidinol-phosphate aminotransferase: hisC.
* L-Arogenate <=> L-Tyrosine. L-Arogenate + NAD+ <=> L-Tyrosine + CO2 + NADH + H+ (R00732, EC 1.3.1.43). Catalysed by cyclohexadieny/prephenate dehydrogenase: Rmf_01890.
* L-Arogenate <=> L-Phenylalanine. L-Arogenate <=> L-Phenylalanine + H2O + CO2 (R00691, EC 4.2.1.51, 4.2.1.91). Catalysed by cyclohexadienyl dehydratase: Rmf_20190; prephenate dehydratase: Rmf_08080.
* 3-Dehydroshikimate <=> 3,4-Dihydroxybenzoate. 3-Dehydroshikimate <=> 3,4-Dihydroxybenzoate + H2O (R01627, EC 4.2.1.118). Catalysed by 3-dehydroshikimate dehydratase: Rmf_43870.
* L-Glutamate + L-Cysteine => gamma-L-Glutamyl-L-cysteine. ATP + L-Glutamate + L-Cysteine <=> ADP + Orthophosphate + gamma-L-Glutamyl-L-cysteine (R00894, EC 6.3.2.2). Catalysed by glutamate---cysteine ligase: Rmf_37070.
* trans,trans-Farnesyl diphosphate <=> di-trans,poly-cis-Undecaprenyl diphosphate. trans,trans-Farnesyl diphosphate + 8 Isopentenyl diphosphate <=> di-trans,poly-cis-Undecaprenyl diphosphate + 8 Diphosphate (R06447, EC 2.5.1.31). Catalysed by undecaprenyl diphosphate synthase: Rmf_32760.
* trans,trans-Farnesyl diphosphate <=> all-trans-Octaprenyl diphosphate. trans,trans-Farnesyl diphosphate + 5 Isopentenyl diphosphate <=> all-trans-Octaprenyl diphosphate + 5 Diphosphate (R09248, EC 2.5.1.90). Catalysed by octaprenyl-diphosphate synthase: Rmf_14530.
* Acyl-carrier protein + Malonyl-CoA <=> Malonyl-[acyl-carrier protein]. Malonyl-CoA + Acyl-carrier protein <=> CoA + Malonyl-[acyl-carrier protein] (R01626, EC 2.3.1.39). Catalysed by [acyl-carrier-protein] S-malonyltransferase: fabD (Rmf_37530).
* Malonyl-CoA <=> 3,5-Dihydroxyphenylacetyl-CoA. 4 Malonyl-CoA <=> 3,5-Dihydroxyphenylacetyl-CoA + 3 CoA + 4 CO2 + H2O (R06625, EC 2.3.1.246). Catalysed by dehydration protein DpgD: Rmf_16460.
* Acetyl-CoA <=> Malonyl-CoA. ATP + Acetyl-CoA + HCO3- <=> ADP + Orthophosphate + Malonyl-CoA (R00742, EC 6.4.1.2). Catalysed by acetyl-CoA carboxylase, biotin carboxylase subunit: Rmf_45530; acetyl-CoA carboxylase carboxyl transferase subunit alpha: accA (Rmf_08050); acetyl-CoA carboxylase carboxyl transferase subunit beta: accD (Rmf_50390); acetyl-CoA carboxylase biotin carboxyl carrier protein: accB_2 (Rmf_45540).
* Acetaldehyde <=> Acetate. Acetaldehyde + NAD+ + H2O <=> Acetate + NADH + H+ (R00710, EC 1.2.1.3). Catalysed by aldehyde dehydrogenase (NAD+): Rmf_19180, Rmf_21020.
* Acetate <=> Acetyl-CoA. ATP + Acetate + CoA <=> AMP + Diphosphate + Acetyl-CoA (R00235, EC 6.2.1.1). Catalysed by acetyl-CoA synthetase: Rmf_09490, acsA_1 (Rmf_11360), Rmf_17000, acsA_2 (Rmf_49230).
* Propanoyl-CoA + Acetyl-CoA <=> 2-Methylacetoacetyl-CoA. Propanoyl-CoA + Acetyl-CoA <=> CoA + 2-Methylacetoacetyl-CoA (R00927, EC 2.3.1.16). Catalysed by acetyl-CoA acyltransferase: Rmf_00130.
* Malonyl-CoA <=> Dodecanoyl-[acyl-carrier protein]. Malonyl-CoA + Acetyl-CoA <=> Dodecanoyl-[acyl-carrier protein] (R11671). Catalysed by 3-oxoacyl-[acyl-carrier protein] reductase: fabG_1 (Rmf_03020), fabG_2 (Rmf_04980), Rmf_09580, fabG_3 (Rmf_12780), Rmf_13000, fabG_4 (Rmf_13380), Rmf_14070, Rmf_17480, Rmf_18000, fabG_6 (Rmf_25790), fabG_7 (Rmf_37550), fabG_8 (Rmf_48720); enoyl-[acyl-carrier protein] reductase I: fabI-2 (Rmf_09060), Rmf_25550; [acyl-carrier-protein] S-malonyltransferase: fabD.
* L-Aspartate <=> Oxaloacetate. L-Aspartate + 2-Oxoglutarate <=> Oxaloacetate + L-Glutamate (R00355, EC 2.6.1.1). Catalysed by aspartate aminotransferase: aatA_1, aatA_2.
* Oxaloacetate <=> Phosphoenolpyruvate. ATP + Oxaloacetate <=> ADP + Phosphoenolpyruvate + CO2 (R00341, EC 4.1.1.49). Catalysed by phosphoenolpyruvate carboxykinase (ATP): pckA (Rmf_05360).
* Pyruvate <=> Phosphoenolpyruvate. ATP + Pyruvate <=> ADP + Phosphoenolpyruvate (R00200, EC 2.7.1.40). Catalysed by pyruvate kinase: Rmf_28330.
* Pyruvate <=> Acetyl-CoA. Pyruvate + CoA + NAD+ <=> Acetyl-CoA + CO2 + NADH + H+ (R00209, EC 1.2.1.104). Catalysed by pyruvate dehydrogenase E1 component subunit alpha: pdhA2 (Rmf_32210); pyruvate dehydrogenase E1 component subunit beta: Rmf_32200; pyruvate dehydrogenase E1 component: Rmf_23870; dihydrolipoyl dehydrogenase: Rmf_32170, lpdA; pyruvate dehydrogenase E2 component (dihydrolipoyllysine-residue acetyltransferase): Rmf_32190.
* Pyruvate <=> Acetyl-CoA. 2 Reduced ferredoxin + Acetyl-CoA + CO2 + 2 H+ <=> 2 Oxidized ferredoxin + Pyruvate + CoA (R01196, EC 1.2.7.11). Catalysed by 2-oxoglutarate/2-oxoacid ferredoxin oxidoreductase subunit alpha: Rmf_25660; 2-oxoglutarate/2-oxoacid ferredoxin oxidoreductase subunit beta: Rmf_25650.
* Sinapyl alcohol <=> Syringyl lignin (R03919, EC 1.11.1.21). Catalysed by catalase-peroxidase: katG (Rmf_50400).
* L-Tyrosine <=> 3-(4-Hydroxyphenyl)pyruvate. L-Tyrosine + 2-Oxoglutarate <=> 3-(4-Hydroxyphenyl)pyruvate + L-Glutamate (R00734, EC 2.6.1.1, 2.6.1.9). Catalysed by aspartate aminotransferase: aatA_1, aatA_2; histidinol-phosphate aminotransferase: hisC.
* Coniferyl alcohol <=> Guaiacyl lignin (R02596, EC 1.11.1.21). Catalysed by catalase-peroxidase: katG.
* 4-Coumaryl alcohol <=> p-Hydroxyphenyl lignin (R04007, EC 1.11.1.21). Catalysed by catalase-peroxidase: katG.
* Geranylgeranyl diphosphate <=> Phytyl diphosphate. Geranylgeranyl diphosphate + 3 H+ + 3 NADPH <=> Phytyl diphosphate + 3 NADP+ (R02063, EC 1.3.1.83). Catalysed by geranylgeranyl diphosphate/geranylgeranyl-bacteriochlorophyllide a reductase: bchP (Rmf_21930).
* all-trans-Neurosporene <=> Chloroxanthin. all-trans-Neurosporene + H2O <=> Chloroxanthin (R07532, EC 4.2.1.131). Catalysed by carotenoid 1,2-hydratase: Rmf_22360.
* Chloroxanthin <=> 3,4-Dihydrospheroidene. Chloroxanthin + S-Adenosyl-L-methionine <=> 3,4-Dihydrospheroidene + S-Adenosyl-L-homocysteine (R07533, EC 2.1.1.210). Catalysed by demethylspheroidene O-methyltransferase: Rmf_22210.
* Chloroxanthin <=> Demethylspheroidene (R07534, EC 1.3.99.27). Catalysed by 1-hydroxycarotenoid 3,4-desaturase: Rmf_22320.
* Demethylspheroidene <=> Spheroidene. Demethylspheroidene + S-Adenosyl-L-methionine <=> Spheroidene + S-Adenosyl-L-homocysteine (R07535, EC 2.1.1.210). Catalysed by demethylspheroidene O-methyltransferase: Rmf_22210.
* Spheroidene <=> Hydroxyspheroidene. Spheroidene + H2O <=> Hydroxyspheroidene (R07536, EC 4.2.1.131). Catalysed by carotenoid 1,2-hydratase: Rmf_22360.
* Spheroidenone <=> Hydroxyspheroidenone. Spheroidenone + H2O <=> Hydroxyspheroidenone (R07539, EC 4.2.1.131). Catalysed by carotenoid 1,2-hydratase: Rmf_22360.
* Dimethylallyl diphosphate <=> tRNA containing 6-isopentenyladenosine. Dimethylallyl diphosphate + tRNA adenine <=> Diphosphate + tRNA containing 6-isopentenyladenosine (R01122, EC 2.5.1.75). Catalysed by tRNA dimethylallyltransferase: miaA (Rmf_10890).
* Dimethylallyl diphosphate <=> 1-Hydroxy-2-methyl-2-butenyl 4-diphosphate. Dimethylallyl diphosphate + 2 Oxidized ferredoxin + H2O <=> 1-Hydroxy-2-methyl-2-butenyl 4-diphosphate + 2 Reduced ferredoxin + 2 H+ (R08210, EC 1.17.7.4). Catalysed by 4-hydroxy-3-methylbut-2-en-1-yl diphosphate reductase: ispH2, ispH1.
* 2-Oxoglutarate <=> Succinyl-CoA. 2 Reduced ferredoxin + Succinyl-CoA + CO2 + 2 H+ <=> 2 Oxidized ferredoxin + 2-Oxoglutarate + CoA (R01197, EC 1.2.7.11, 1.2.7.3). Catalysed by 2-oxoglutarate/2-oxoacid ferredoxin oxidoreductase subunit alpha: Rmf_25660; 2-oxoglutarate/2-oxoacid ferredoxin oxidoreductase subunit beta: Rmf_25650.
* 2-Oxoglutarate <=> Succinyl-CoA. 2-Oxoglutarate + CoA + NAD+ <=> Succinyl-CoA + CO2 + NADH + H+ (R08549, EC 1.2.1.105). Catalysed by 2-oxoglutarate dehydrogenase E1 component: sucA (Rmf_45800); dihydrolipoyl dehydrogenase: Rmf_32170, lpdA; 2-oxoglutarate dehydrogenase E2 component (dihydrolipoamide succinyltransferase): sucB (Rmf_45810).
* L-Glutamate <=> 2-Oxoglutarate. 2 L-Glutamate + NADP+ <=> L-Glutamine + 2-Oxoglutarate + NADPH + H+ (R00114, EC 1.4.1.13). Catalysed by glutamate synthase (NADPH) large chain: Rmf_01450; glutamate synthase (NADPH) small chain: Rmf_01440.
* L-Glutamate <=> L-Glutamyl 5-phosphate. ATP + L-Glutamate <=> ADP + L-Glutamyl 5-phosphate (R00239, EC 2.7.2.11). Catalysed by glutamate 5-kinase: proB1 (Rmf_40400).
* L-Glutamate <=> N-Acetyl-L-glutamate. Acetyl-CoA + L-Glutamate <=> CoA + N-Acetyl-L-glutamate (R00259, EC 2.3.1.1). Catalysed by glutamate N-acetyltransferase / amino-acid N-acetyltransferase: argJ (Rmf_07930).
* N-Acetyl-L-glutamate <=> N-Acetyl-L-glutamate 5-phosphate. ATP + N-Acetyl-L-glutamate <=> ADP + N-Acetyl-L-glutamate 5-phosphate (R02649, EC 2.7.2.8). Catalysed by acetylglutamate kinase: argB (Rmf_10080).
* Uroporphyrinogen I <=> Coproporphyrinogen I. Uroporphyrinogen I <=> Coproporphyrinogen I + 4 CO2 (R04972, EC 4.1.1.37). Catalysed by uroporphyrinogen decarboxylase: hemE.
* Protoporphyrin <=> Magnesium protoporphyrin. ATP + Protoporphyrin + Magnesium cation + H2O <=> ADP + Orthophosphate + Magnesium protoporphyrin + 2 H+ (R03877, EC 6.6.1.1). Catalysed by magnesium chelatase subunit H: bchH (Rmf_22010); magnesium chelatase subunit D: Rmf_22130; magnesium chelatase subunit I: Rmf_22120.
* Magnesium protoporphyrin <=> Magnesium protoporphyrin monomethyl ester. S-Adenosyl-L-methionine + Magnesium protoporphyrin <=> S-Adenosyl-L-homocysteine + Magnesium protoporphyrin monomethyl ester (R04237, EC 2.1.1.11). Catalysed by magnesium-protoporphyrin O-methyltransferase: Rmf_22030.
* Magnesium protoporphyrin monomethyl ester <=> 13(1)-Hydroxy-magnesium-protoporphyrin IX 13-monomethyl ester. Magnesium protoporphyrin monomethyl ester + NADPH + H+ + Oxygen <=> 13(1)-Hydroxy-magnesium-protoporphyrin IX 13-monomethyl ester + NADP+ + H2O (R06265, EC 1.14.13.81). Catalysed by magnesium-protoporphyrin IX monomethyl ester (oxidative) cyclase: acsF (Rmf_22090).
* 13(1)-Hydroxy-magnesium-protoporphyrin IX 13-monomethyl ester <=> 13(1)-Oxo-magnesium-protoporphyrin IX 13-monomethyl ester. 13(1)-Hydroxy-magnesium-protoporphyrin IX 13-monomethyl ester + NADPH + H+ + Oxygen <=> 13(1)-Oxo-magnesium-protoporphyrin IX 13-monomethyl ester + NADP+ + 2 H2O (R06266, EC 1.14.13.81). Catalysed by magnesium-protoporphyrin IX monomethyl ester (oxidative) cyclase: acsF.
* 13(1)-Oxo-magnesium-protoporphyrin IX 13-monomethyl ester <=> Divinylprotochlorophyllide. 13(1)-Oxo-magnesium-protoporphyrin IX 13-monomethyl ester + NADPH + H+ + Oxygen <=> Divinylprotochlorophyllide + NADP+ + 2 H2O (R06267, EC 1.14.13.81). Catalysed by magnesium-protoporphyrin IX monomethyl ester (oxidative) cyclase: acsF.
* 13(1)-Oxo-magnesium-protoporphyrin IX 13-monomethyl ester <=> Divinylprotochlorophyllide. 13(1)-Oxo-magnesium-protoporphyrin IX 13-monomethyl ester + S-Adenosyl-L-methionine <=> Divinylprotochlorophyllide + 5'-Deoxyadenosine + L-Methionine (R06270, EC 1.21.98.3). Catalysed by anaerobic magnesium-protoporphyrin IX monomethyl ester cyclase: Rmf_22170.
* 13(1)-Hydroxy-magnesium-protoporphyrin IX 13-monomethyl ester <=> 13(1)-Oxo-magnesium-protoporphyrin IX 13-monomethyl ester. 13(1)-Hydroxy-magnesium-protoporphyrin IX 13-monomethyl ester + S-Adenosyl-L-methionine <=> 13(1)-Oxo-magnesium-protoporphyrin IX 13-monomethyl ester + 5'-Deoxyadenosine + L-Methionine (R06269, EC 1.21.98.3). Catalysed by anaerobic magnesium-protoporphyrin IX monomethyl ester cyclase: Rmf_22170.
* Magnesium protoporphyrin monomethyl ester <=> 13(1)-Hydroxy-magnesium-protoporphyrin IX 13-monomethyl ester. Magnesium protoporphyrin monomethyl ester + S-Adenosyl-L-methionine + H2O <=> 13(1)-Hydroxy-magnesium-protoporphyrin IX 13-monomethyl ester + 5'-Deoxyadenosine + L-Methionine (R06268, EC 1.21.98.3). Catalysed by anaerobic magnesium-protoporphyrin IX monomethyl ester cyclase: Rmf_22170.
* Heme <=> Heme O. Heme + H2O + trans,trans-Farnesyl diphosphate <=> Heme O + Diphosphate (R07411, EC 2.5.1.141). Catalysed by heme o synthase: ctaB (Rmf_44960).
* Heme O <=> Heme A. Heme O + H2O + 2 Acceptor <=> Heme A + 2 Reduced acceptor (R07412, EC 1.17.99.9). Catalysed by heme a synthase: ctaA (Rmf_37020).
* Heme <=> Biliverdin-IX-delta. Heme + 3 Reduced acceptor + 3 Oxygen <=> Biliverdin-IX-delta + CO + Fe2+ + 3 Acceptor + 3 H2O (R11816, EC 1.14.99.58). Catalysed by heme oxygenase (biliverdin-IX-beta and delta-forming): Rmf_05370.
* 3-Phospho-D-glycerate <=> 3-Phospho-D-glyceroyl phosphate. ATP + 3-Phospho-D-glycerate <=> ADP + 3-Phospho-D-glyceroyl phosphate (R01512, EC 2.7.2.3). Catalysed by phosphoglycerate kinase: pgk (Rmf_08460).
* 3-Phospho-D-glycerate <=> 3-Phosphonooxypyruvate. 3-Phospho-D-glycerate + NAD+ <=> 3-Phosphonooxypyruvate + NADH + H+ (R01513, EC 1.1.1.95). Catalysed by D-3-phosphoglycerate dehydrogenase / 2-oxoglutarate reductase: Rmf_05740, Rmf_08170, serA (Rmf_14340), Rmf_14980, Rmf_27780, Rmf_44190, Rmf_48700, Rmf_52110.
* L-Serine <=> Pyruvate. L-Serine <=> Pyruvate + Ammonia (R00220, EC 4.3.1.17, 4.3.1.19). Catalysed by L-serine dehydratase: sdaA (Rmf_02850); threonine dehydratase: Rmf_00220, Rmf_00760, Rmf_36940, Rmf_44850.
* L-Serine <=> O-Phospho-L-serine. O-Phospho-L-serine + H2O <=> L-Serine + Orthophosphate (R00582, EC 3.1.3.3). Catalysed by phosphoserine phosphatase: Rmf_10880.
* O-Phospho-L-serine <=> 3-Phosphonooxypyruvate. O-Phospho-L-serine + 2-Oxoglutarate <=> 3-Phosphonooxypyruvate + L-Glutamate (R04173, EC 2.6.1.52). Catalysed by phosphoserine aminotransferase: Rmf_14330.
* L-Cystathionine <=> L-Homocysteine. L-Cystathionine + H2O <=> L-Homocysteine + Ammonia + Pyruvate (R01286, EC 4.4.1.13). Catalysed by cysteine-S-conjugate beta-lyase: Rmf_23700.
* L-Homocysteine <=> L-Methionine. 5-Methyltetrahydrofolate + L-Homocysteine <=> Tetrahydrofolate + L-Methionine (R00946, EC 2.1.1.13). Catalysed by 5-methyltetrahydrofolate--homocysteine methyltransferase: Rmf_35460.
* 2-(2'-Methylthio)ethylmalic acid <=> 3-(2'-Methylthio)ethylmalic acid (R08620, EC 4.2.1.170). Catalysed by 3-isopropylmalate/(R)-2-methylmalate dehydratase large subunit: leuC1, leuC.
* 2-Oxo-5-methylthiopentanoic acid <=> Homomethionine. 2-Oxo-5-methylthiopentanoic acid + L-Amino acid <=> Homomethionine + 2-Oxo acid (R08622, EC 2.6.1.-). Catalysed by branched-chain amino acid aminotransferase: ilvK, Rmf_46750, Rmf_48560.
* L-Homocysteine <=> L-Methionine. 5-Methyltetrahydropteroyltri-L-glutamate + L-Homocysteine <=> Tetrahydropteroyltri-L-glutamate + L-Methionine (R04405, EC 2.1.1.14). Catalysed by 5-methyltetrahydropteroyltriglutamate--homocysteine methyltransferase: Rmf_18830, metE (Rmf_18950), Rmf_20410.
* D-Glycerate <=> 2-Phospho-D-glycerate. D-Glycerate + ATP <=> 2-Phospho-D-glycerate + ADP (R08572, EC 2.7.1.165). Catalysed by glycerate 2-kinase: Rmf_10790; glycerate 2-kinase: Rmf_28320.
* 2-Phospho-D-glycerate <=> Phosphoenolpyruvate. 2-Phospho-D-glycerate <=> Phosphoenolpyruvate + H2O (R00658, EC 4.2.1.11). Catalysed by enolase 1/2/3: eno_1 (Rmf_20140), eno_2 (Rmf_32230).
* 2-Phospho-D-glycerate <=> 3-Phospho-D-glycerate (R01518, EC 5.4.2.12). Catalysed by 2,3-bisphosphoglycerate-independent phosphoglycerate mutase: gpmI (Rmf_40530).
* Ammonia <=> L-Glutamine. L-Glutamine + H2O <=> L-Glutamate + Ammonia (R00256, EC 3.5.1.2, 6.3.5.5). Catalysed by glutaminase: glsA (Rmf_18660); carbamoyl-phosphate synthase large subunit: Rmf_00740; carbamoyl-phosphate synthase small subunit: carA; phosphoribosylformylglycinamidine synthase subunit PurQ / glutaminase: purQ (Rmf_18210).
* L-Proline <=> (S)-1-Pyrroline-5-carboxylate. L-Proline + NAD+ <=> (S)-1-Pyrroline-5-carboxylate + NADH + H+ (R01248, EC 1.5.1.2). Catalysed by pyrroline-5-carboxylate reductase: proC (Rmf_48110).
* L-Proline <=> (S)-1-Pyrroline-5-carboxylate. L-Proline + NADP+ <=> (S)-1-Pyrroline-5-carboxylate + NADPH + H+ (R01251, EC 1.5.1.2). Catalysed by pyrroline-5-carboxylate reductase: proC.
* ATP + Glycerol <=> ADP + sn-Glycerol 3-phosphate (R00847, EC 2.7.1.30). Catalysed by glycerol kinase: glpK (Rmf_02240).
* Links D-Glyceraldehyde and D-Glycerate. D-Glyceraldehyde + NAD+ + H2O <=> D-Glycerate + NADH + H+ (R01752, EC 1.2.1.3). Catalysed by aldehyde dehydrogenase (NAD+): Rmf_19180, Rmf_21020.
* CDP-diacylglycerol <=> Phosphatidylserine. CDP-diacylglycerol + L-Serine <=> CMP + Phosphatidylserine (R01800, EC 2.7.8.8). Catalysed by CDP-diacylglycerol---serine O-phosphatidyltransferase: Rmf_34840.
